# Aminoacyl-tRNA biosynthesis - Haloferax volcanii DS2
KEGG pathway hvo00970
Organism: Haloferax volcanii DS2 (Prokaryotes > Archaea > Methanobacteriota > Haloferax)
Derived from the reference map by orthology, which does not show that the pathway is active here.
Class: Genetic Information Processing > Translation

Reactions:
L-Tyrosine => L-Tyrosyl-tRNA(Tyr). ATP + L-Tyrosine + tRNA(Tyr) <=> AMP + Diphosphate + L-Tyrosyl-tRNA(Tyr) (R02918, EC 6.1.1.1). Catalysed by tyrosyl-tRNA synthetase: tyrS (HVO_0138).
L-Alanine => L-Alanyl-tRNA. ATP + L-Alanine + tRNA(Ala) <=> AMP + Diphosphate + L-Alanyl-tRNA (R03038, EC 6.1.1.7). Catalysed by alanyl-tRNA synthetase: alaS1 (HVO_0206), alaS2 (HVO_2717).
L-Arginine => L-Arginyl-tRNA(Arg). ATP + L-Arginine + tRNA(Arg) <=> AMP + Diphosphate + L-Arginyl-tRNA(Arg) (R03646, EC 6.1.1.19). Catalysed by arginyl-tRNA synthetase: argS (HVO_0324).
L-Aspartate => L-Aspartyl-tRNA(Asn). ATP + L-Aspartate + tRNA(Asn) <=> AMP + Diphosphate + L-Aspartyl-tRNA(Asn) (R03647, EC 6.1.1.23). Catalysed by nondiscriminating aspartyl-tRNA synthetase: aspS (HVO_0677).
L-Asparaginyl-tRNA(Asn) => L-Aspartyl-tRNA(Asn). L-Asparaginyl-tRNA(Asn) + L-Glutamate + Orthophosphate + ADP <=> L-Aspartyl-tRNA(Asn) + L-Glutamine + ATP + H2O (R04212, EC 6.3.5.6). Catalysed by aspartyl-tRNA(Asn)/glutamyl-tRNA(Gln) amidotransferase subunit A: gatA (HVO_1054); aspartyl-tRNA(Asn)/glutamyl-tRNA(Gln) amidotransferase subunit B: gatB (HVO_0684); aspartyl-tRNA(Asn)/glutamyl-tRNA(Gln) amidotransferase subunit C: gatC (HVO_1053).
L-Cysteine => L-Cysteinyl-tRNA(Cys). ATP + L-Cysteine + tRNA(Cys) <=> AMP + Diphosphate + L-Cysteinyl-tRNA(Cys) (R03650, EC 6.1.1.16). Catalysed by cysteinyl-tRNA synthetase: cysS (HVO_1125).
Glutaminyl-tRNA => L-Glutamyl-tRNA(Gln). Glutaminyl-tRNA + L-Glutamate + Orthophosphate + ADP <=> L-Glutamyl-tRNA(Gln) + L-Glutamine + ATP + H2O (R03905, EC 6.3.5.7). Catalysed by aspartyl-tRNA(Asn)/glutamyl-tRNA(Gln) amidotransferase subunit A: gatA; aspartyl-tRNA(Asn)/glutamyl-tRNA(Gln) amidotransferase subunit B: gatB; aspartyl-tRNA(Asn)/glutamyl-tRNA(Gln) amidotransferase subunit C: gatC; glutamyl-tRNA(Gln) amidotransferase subunit E: gatE (HVO_2902); glutamyl-tRNA(Gln) amidotransferase subunit D: gatD (HVO_2511).
Glycine => Glycyl-tRNA(Gly). ATP + Glycine + tRNA(Gly) <=> AMP + Diphosphate + Glycyl-tRNA(Gly) (R03654, EC 6.1.1.14). Catalysed by glycyl-tRNA synthetase: glyS (HVO_0054).
L-Histidine => L-Histidyl-tRNA(His). ATP + L-Histidine + tRNA(His) <=> AMP + Diphosphate + L-Histidyl-tRNA(His) (R03655, EC 6.1.1.21). Catalysed by histidyl-tRNA synthetase: hisS (HVO_1854).
L-Isoleucine => L-Isoleucyl-tRNA(Ile). ATP + L-Isoleucine + tRNA(Ile) <=> AMP + Diphosphate + L-Isoleucyl-tRNA(Ile) (R03656, EC 6.1.1.5). Catalysed by isoleucyl-tRNA synthetase: ileS (HVO_1547).
L-Leucine => L-Leucyl-tRNA. ATP + L-Leucine + tRNA(Leu) <=> AMP + Diphosphate + L-Leucyl-tRNA (R03657, EC 6.1.1.4). Catalysed by leucyl-tRNA synthetase: leuS (HVO_0452).
L-Lysine => L-Lysyl-tRNA. ATP + L-Lysine + tRNA(Lys) <=> AMP + Diphosphate + L-Lysyl-tRNA (R03658, EC 6.1.1.6). Catalysed by lysyl-tRNA synthetase, class I: lysS (HVO_1867).
L-Methionine => L-Methionyl-tRNA. ATP + L-Methionine + tRNA(Met) <=> AMP + Diphosphate + L-Methionyl-tRNA (R03659, EC 6.1.1.10). Catalysed by methionyl-tRNA synthetase: metS (HVO_0809).
L-Phenylalanine => L-Phenylalanyl-tRNA(Phe). ATP + L-Phenylalanine + tRNA(Phe) <=> AMP + Diphosphate + L-Phenylalanyl-tRNA(Phe) (R03660, EC 6.1.1.20). Catalysed by phenylalanyl-tRNA synthetase alpha chain: pheS (HVO_2948); phenylalanyl-tRNA synthetase beta chain: pheT (HVO_2947).
L-Proline => L-Prolyl-tRNA(Pro). ATP + L-Proline + tRNA(Pro) <=> AMP + Diphosphate + L-Prolyl-tRNA(Pro) (R03661, EC 6.1.1.15). Catalysed by prolyl-tRNA synthetase: proS (HVO_0870).
L-Serine => L-Seryl-tRNA(Ser). ATP + L-Serine + tRNA(Ser) <=> AMP + Diphosphate + L-Seryl-tRNA(Ser) (R03662, EC 6.1.1.11). Catalysed by seryl-tRNA synthetase: serS (HVO_1921).
L-Threonine => L-Threonyl-tRNA(Thr). ATP + L-Threonine + tRNA(Thr) <=> AMP + Diphosphate + L-Threonyl-tRNA(Thr) (R03663, EC 6.1.1.3). Catalysed by threonyl-tRNA synthetase: thrS (HVO_1684).
L-Tryptophan => L-Tryptophanyl-tRNA(Trp). ATP + L-Tryptophan + tRNA(Trp) <=> AMP + Diphosphate + L-Tryptophanyl-tRNA(Trp) (R03664, EC 6.1.1.2). Catalysed by tryptophanyl-tRNA synthetase: trpS1 (HVO_2951), trpS2 (HVO_A0127).
L-Valine => L-Valyl-tRNA(Val). ATP + L-Valine + tRNA(Val) <=> AMP + Diphosphate + L-Valyl-tRNA(Val) (R03665, EC 6.1.1.9). Catalysed by valyl-tRNA synthetase: valS (HVO_2945).
L-Aspartate => L-Aspartyl-tRNA(Asp). tRNA(Asp) + L-Aspartate + ATP <=> L-Aspartyl-tRNA(Asp) + Diphosphate + AMP (R05577, EC 6.1.1.23). Catalysed by nondiscriminating aspartyl-tRNA synthetase: aspS.
L-Glutamate => L-Glutamyl-tRNA(Glu). tRNA(Glu) + L-Glutamate + ATP <=> L-Glutamyl-tRNA(Glu) + Diphosphate + AMP (R05578, EC 6.1.1.17). Catalysed by glutamyl-tRNA synthetase: gltS (HVO_2726).
L-Serine => L-Seryl-tRNA(Sec). ATP + L-Serine + tRNA(Sec) <=> AMP + Diphosphate + L-Seryl-tRNA(Sec) (R08218, EC 6.1.1.11). Catalysed by seryl-tRNA synthetase: serS.

Other genes on the map:
HVO_3025: tRNA Asn [K14220]
HVO_3042: tRNA Cys [K14222]
HVO_3048: tRNA Ile [K14227]
HVO_3022: tRNA-Phe [K14231]
HVO_3017: tRNA Pro [K14232]
HVO_3037: tRNA-Tyr [K14236]
